AGORA2 Burkholderia cenocepacia H111: Tyrosine metabolism
Organism: Burkholderia cenocepacia H111
21 reactions and 101 genes.

1. 3, 4-Dihydroxyphenylethyleneglycol:NAD+ Oxidoreductase, EC 1.1.1.1
   3,4-Dihydroxymandelaldehyde + H+ + NADH ⇌ 3,4-Dihydroxyphenylethyleneglycol + NAD+  (cytosol)
   Genes: I35_RS30870 or WP_006498219.1 or WP_006485962.1 or I35_RS26230 or I35_RS18415 or WP_006495681.1 or WP_043204735.1 or WP_006494966.1 or WP_006490967.1 or WP_043205770.1 or WP_006494194.1 or I35_RS23570 or I35_RS18865 or I35_RS21255 or I35_RS30380 or WP_006495784.1 or WL90_RS28520 or I35_RS20200 or WP_034202077.1 or WL90_RS26380 or WP_006497650.1 or WL90_RS13960 or I35_RS15875 or WP_006497966.1 or WP_006497316.1 or WP_006498291.1

2. 3-Hydroxyphenylacetate,NADH:oxygen oxidoreductase (3-hydroxylating), EC 1.14.13.3
   3-Hydroxyphenylacetate + H+ + NADH + O2 → (3,4-dihydroxyphenyl)acetate + H2O + NAD+  (cytosol)
   Genes: I35_RS19720 or WP_006496072.1

3. 3,4-dihydroxyphenylacetate 2,3-dioxygenase, EC 1.13.11.15
   (3,4-dihydroxyphenyl)acetate + O2 → 5-Carboxymethyl-2-hydroxymuconate semialdehyde + H+  (cytosol)
   Genes: (I35_RS22555 or WP_006494970.1) or (I35_RS22555 or WP_006494970.1)

4. 4 carboxy 2 hydroxymuconate 6 semialdehyde dehydrogenase, EC 1.1.1.312
   5-Carboxymethyl-2-hydroxymuconate semialdehyde + H2O + NAD+ → 5-Carboxymethyl-2-hydroxymuconate + 2 H+ + NADH  (cytosol)
   Genes: WP_006490715.1 or I35_RS22550

5. 5 carboxymethyl 2 hydroxymuconate delta isomerase, EC 5.3.3.10
   5-Carboxymethyl-2-hydroxymuconate ⇌ 5-Carboxy-2-oxohept-3-enedioate  (cytosol)
   Genes: I35_RS22560

6. 5 carboxy 2 oxohept 3 enedioate decarboxylation, EC 4.1.1.68
   5-Carboxy-2-oxohept-3-enedioate + H+ → 2-Hydroxyhepta-2-4-dienedioate + CO2  (cytosol)
   Genes: I35_RS22545 or I35_RS22540

7. 2-hydroxyhepta-2,4-diene-1,7-dioate isomerase, EC 4.1.1.68
   2-Hydroxyhepta-2-4-dienedioate ⇌ 2-Oxohept-3-ene-1,7-dioate  (cytosol)
   Genes: WP_006494971.1 or I35_RS22545 or WP_006494972.1 or I35_RS22540

8. 2-oxo-hept-3-ene-1,7-dioate hydratase, EC 4.2.1.-
   2-Oxohept-3-ene-1,7-dioate + H2O → 2,4-Dihydroxyhept-2-enedioate  (cytosol)
   Genes: I35_RS22565 or hpaH

9. 2,4-dihydroxyhept-2-ene-1,7-dioic acid aldolase, EC 4.1.2.52
   2,4-Dihydroxyhept-2-enedioate → Pyruvate + Succinic semialdehyde  (cytosol)
   Genes: WP_006494968.1 or I35_RS22570

10. 4-hydroxyphenylacetate,nadh[c]:oxygen oxidoreductase (3-hydroxylating), EC 1.14.13.3
   4-hydroxyphenylacetate + H+ + NADH + O2 → (3,4-dihydroxyphenyl)acetate + H2O + NAD+  (cytosol)
   Genes: WP_006496072.1 or I35_RS19720

11. Gentisate:oxygen 1,2-oxidoreductase (decyclizing)
   2,5-dihydroxybenzoate + O2 ⇌ H+ + Maleylpyruvate  (cytosol)
   Genes: WP_006495052.1 or I35_RS22070

12. Arogenate dehydrogenase (NAD+), EC 1.3.1.43
   L-Arogenate + NAD+ ⇌ CO2 + NADH + L-tyrosine  (cytosol)
   Genes: 1055524.3.3551_23_6.peg or 1055524.3.3552_23_6.peg

13. Tyrosine Transaminase, EC 2.6.1.1, 2.6.1.5, 2.6.1.57, 2.6.1.9
   2-Oxoglutarate + L-tyrosine ⇌ 3-(4-hydroxyphenyl)pyruvate + L-glutamate  (cytosol)
   Genes: 1055524.3.1150_21.peg or 1055524.3.1173_21.peg or 1055524.3.1283_21.peg or 1055524.3.1422_21.peg or 1055524.3.1468_21.peg or 1055524.3.1709_21.peg or 1055524.3.2302_21.peg or 1055524.3.3115_21.peg or 1055524.3.3650_21.peg or 1055524.3.3935_16_21.peg or 1055524.3.3935_16_21.peg or 1055524.3.406_20.peg or 1055524.3.4236_21.peg or 1055524.3.4367_21.peg or 1055524.3.6246_21.peg or 1055524.3.6290_21.peg or 1055524.3.6707_21.peg or 1055524.3.7019_21.peg or 1055524.3.7109_20.peg or 1055524.3.745_21.peg or 1055524.3.812_21.peg or 1055524.3.849_21.peg

14. 4-Hydroxyphenylpyruvate:Oxygen Oxidoreductase, EC 1.13.11.27
   3-(4-hydroxyphenyl)pyruvate + O2 → CO2 + homogentisate  (cytosol)
   Genes: (WP_006494863.1 or WP_006497422.1 or I35_RS28430 or WP_006494270.1 or I35_RS23315 or WP_006494868.1 or I35_RS01000) or (I35_RS23315 or WP_006494868.1 or I35_RS01000 or WP_006494270.1 or I35_RS28430 or WP_006497422.1 or WP_006494863.1)

15. Homogentisate:Oxygen 1, 2-Oxidoreductase (Decyclizing), EC 1.13.11.5
   homogentisate + O2 → 4-maleylacetoacetate + H+  (cytosol)
   Genes: I35_RS03420 or WP_006496705.1

16. Methylamine:(acceptor) oxidoreductase (deaminating)
   Oxidized ferredoxin + H2O + methylammonium → formaldehyde + Reduced ferredoxin + Ammonium  (cytosol)
   Genes: I35_RS27370 or (I35_RS27350 or I35_RS27355)

17. prephenate dehydrogenase, EC 1.3.1.12
   NAD+ + Prephenate → 3-(4-hydroxyphenyl)pyruvate + CO2 + NADH  (cytosol)
   Genes: 1055524.3.3551_23_6.peg or 1055524.3.3552_23_6.peg

18. PrephenateNADP+ oxidoreductase(decarboxylating), EC 1.3.1.13
   NADP+ + Prephenate → 3-(4-hydroxyphenyl)pyruvate + CO2 + NADPH  (cytosol)
   Genes: I35_RS04570 or (WP_006496542.1 or WP_006497875.1)

19. ATP:[protein]-L-tyrosine O-phosphotransferase (receptor-type)
   ATP + H+ + Protein tyrosine ⇌ Protein Tyrosine Phosphate + ADP  (cytosol)
   Genes: WL90_RS27740 or WL90_RS17870 or WP_006497692.1 or WP_043205875.1 or WP_006494858.1 or I35_RS31410 or WP_043205326.1 or WP_043204708.1 or WP_043205030.1 or WP_006497274.1 or WP_043205957.1 or WP_043205859.1 or rqpS or esaS or WP_006497348.1 or WL90_RS29295

20. Catechol O-Methyltransferase, EC 2.1.1.6
   S-Adenosyl-L-methionine + Tyramine → N-methyltyraminium + S-Adenosyl-L-homocysteine + H+  (cytosol)
   Genes: I35_RS08210

21. Aldehyde Oxidase Tyrosine Metabolism, EC 1.2.3.1
   2,5-dihydroxybenzoate + Hydrogen peroxide + H+ ⇌ Gentisate aldehyde + H2O + O2  (cytosol)
   Genes: WP_006496153.1 or WP_006494840.1 or WP_006498784.1

Genes: I35_RS30870, WP_006498219.1, WP_006485962.1, I35_RS26230, I35_RS18415, WP_006495681.1, WP_043204735.1, WP_006494966.1, WP_006490967.1, WP_043205770.1, WP_006494194.1, I35_RS23570, I35_RS18865, I35_RS21255, I35_RS30380, WP_006495784.1, WL90_RS28520, I35_RS20200, WP_034202077.1, WL90_RS26380, WP_006497650.1, WL90_RS13960, I35_RS15875, WP_006497966.1, WP_006497316.1, WP_006498291.1, WP_006494863.1, WP_006497422.1, I35_RS28430, WP_006494270.1, I35_RS23315, WP_006494868.1, I35_RS01000, I35_RS19720, WP_006496072.1, WP_006490715.1, I35_RS22550, I35_RS22545, I35_RS22540, I35_RS22560, WP_006494968.1, I35_RS22570, I35_RS22555, WP_006494970.1, WP_006495052.1, I35_RS22070, I35_RS03420, WP_006496705.1, WP_006494971.1, WP_006494972.1, 1055524.3.3551_23_6.peg, 1055524.3.3552_23_6.peg, I35_RS27370, I35_RS27350, I35_RS27355, I35_RS22565, hpaH, I35_RS04570, WP_006496542.1, WP_006497875.1, WL90_RS27740, WL90_RS17870, WP_006497692.1, WP_043205875.1, WP_006494858.1, I35_RS31410, WP_043205326.1, WP_043204708.1, WP_043205030.1, WP_006497274.1, WP_043205957.1, WP_043205859.1, rqpS, esaS, WP_006497348.1, WL90_RS29295, I35_RS08210, 1055524.3.1150_21.peg, 1055524.3.1173_21.peg, 1055524.3.1283_21.peg, 1055524.3.1422_21.peg, 1055524.3.1468_21.peg, 1055524.3.1709_21.peg, 1055524.3.2302_21.peg, 1055524.3.3115_21.peg, 1055524.3.3650_21.peg, 1055524.3.3935_16_21.peg, 1055524.3.406_20.peg, 1055524.3.4236_21.peg, 1055524.3.4367_21.peg, 1055524.3.6246_21.peg, 1055524.3.6290_21.peg, 1055524.3.6707_21.peg, 1055524.3.7019_21.peg, 1055524.3.7109_20.peg, 1055524.3.745_21.peg, 1055524.3.812_21.peg, 1055524.3.849_21.peg, WP_006496153.1, WP_006494840.1, WP_006498784.1